fatty acid synthesis in Arabidopsis thaliana
Subsystem of Model Exported from COBRA Toolbox (emilpaulitz/PCM), a genome-scale metabolic model of Arabidopsis thaliana. It holds 39 reactions and 15 genes.

1. A-CoA carboxylase (ACoAC_h), EC 6.4.1.2
   Adenosine 5-triphosphate + [FA0705] CoA 2:0 [Acetyl coenzyme A] + Bicarbonate → Adenosine 5-diphosphate + Orthophosphate + H+, proton + [FA0705] CoA 3:1;O2 [Malonyl-Coenzyme A]  (chloroplast)
   Genes: (accD and CAC3 and BCCP2 and lcl_LVLJ01001379.1_prot_OAE29968.1_16569) or (accD and CAC3 and CAC1 and lcl_LVLJ01001379.1_prot_OAE29968.1_16569)

2. enoyl-(acyl carrier protein) reductase (ENR_NADH_h1), EC 1.3.1.9
   NADH + H+, proton + [FA0706] 4:1(2E)-acp [But-2-enoyl-(acyl-carrier-protein)] → NAD+ + [FA0706] 4:0-acp [Butyryl-(acyl-carrier-protein)]  (chloroplast)

3. ketoacyl-(ACP) synthase I (KASI_h1), EC 2.3.1.41
   H+, proton + Malonyl-acyl-carrier-protein + [FA0706] 4:0-acp [Butyryl-(acyl-carrier-protein)] → CO2, carbon dioxide + holo-[acyl-carrier-protein] + [FA0706] 6:1;O-acp [3-Oxohexanoyl-(acyl-carrier-protein)]  (chloroplast)
   Genes: AXG93_1200s1550 or AXG93_1923s1800 or lcl_LVLJ01000668.1_prot_OAE33293.1_995
   Evidence: PMID 21081696

4. malonyl-CoA:[acyl-carrier-protein] S-malonyltransferase (R01626), EC 2.3.1.39, 2.3.1.85, 2.3.1.86, 2.3.1.-
   [FA0705] CoA 3:1;O2 [Malonyl-Coenzyme A] + holo-[acyl-carrier-protein] ⇌ CoA + Malonyl-acyl-carrier-protein  (chloroplast)

5. ketoacyl-(ACP) synthase I (KASI_h2), EC 2.3.1.41
   H+, proton + Malonyl-acyl-carrier-protein + [FA0706] 6:0-acp [Hexanoyl-(acyl-carrier-protein)] → CO2, carbon dioxide + holo-[acyl-carrier-protein] + [FA0706] 8:1;O-acp [3-Oxooctanoyl-(acyl-carrier-protein)]  (chloroplast)
   Genes: AXG93_1200s1550 or AXG93_1923s1800 or lcl_LVLJ01000668.1_prot_OAE33293.1_995
   Evidence: PMID 21081696

6. decanoyl-[acyl-carrier protein] hydrolase (R08158), EC 3.1.2.21
   H2O, water + [FA0706] 10:0-acp [Decanoyl-(acyl-carrier-protein)] ⇌ H+, proton + holo-[acyl-carrier-protein] + Decanoic acid  (chloroplast)
   Genes: Q39473

7. enoyl-(acyl carrier protein) reductase (ENR_NADH_h2), EC 1.3.1.9
   NADH + H+, proton + [FA0706] 6:1(2E)-acp [trans-Hex-2-enoyl-(acyl-carrier-protein)] → NAD+ + [FA0706] 6:0-acp [Hexanoyl-(acyl-carrier-protein)]  (chloroplast)

8. enoyl-(acyl carrier protein) reductase (ENR_NADH_h3), EC 1.3.1.9
   NADH + H+, proton + [FA0706] 8:1(2E)-acp [trans-Oct-2-enoyl-(acyl-carrier-protein)] → NAD+ + [FA0706] 8:0-acp [Octanoyl-(acyl-carrier-protein)]  (chloroplast)

9. ketoacyl-(ACP) synthase I (KASI_h3), EC 2.3.1.41
   H+, proton + Malonyl-acyl-carrier-protein + [FA0706] 8:0-acp [Octanoyl-(acyl-carrier-protein)] → CO2, carbon dioxide + holo-[acyl-carrier-protein] + [FA0706] 10:1;O-acp [3-Oxodecanoyl-(acyl-carrier-protein)]  (chloroplast)
   Genes: AXG93_1200s1550 or AXG93_1923s1800 or lcl_LVLJ01000668.1_prot_OAE33293.1_995
   Evidence: PMID 21081696

10. dodecanoyl-[acyl-carrier-protein] hydrolase (R04014), EC 3.1.2.21
   H2O, water + [FA0706] 12:0-acp [Lauroyl-(acyl-carrier-protein)] ⇌ H+, proton + holo-[acyl-carrier-protein] + Dodecanoic acid  (chloroplast)
   Genes: FaTA or AT4G13050

11. enoyl-(acyl carrier protein) reductase (ENR_NADH_h4), EC 1.3.1.9
   NADH + H+, proton + [FA0706] 10:1(2E)-acp [10:1(2E)-acp [trans-Dec-2-enoyl-(acyl-carrier-protein)]] → NAD+ + [FA0706] 10:0-acp [Decanoyl-(acyl-carrier-protein)]  (chloroplast)

12. ketoacyl-(ACP) synthase I (KASI_h4), EC 2.3.1.41
   H+, proton + Malonyl-acyl-carrier-protein + [FA0706] 10:0-acp [Decanoyl-(acyl-carrier-protein)] → CO2, carbon dioxide + holo-[acyl-carrier-protein] + [FA0706] 12:1;O-acp [3-Oxododecanoyl-(acyl-carrier-protein)]  (chloroplast)
   Genes: AXG93_1200s1550 or AXG93_1923s1800 or lcl_LVLJ01000668.1_prot_OAE33293.1_995
   Evidence: PMID 21081696

13. octanoyl-[acyl-carrier protein] hydrolase (R08157), EC 3.1.2.21
   H2O, water + [FA0706] 8:0-acp [Octanoyl-(acyl-carrier-protein)] ⇌ holo-[acyl-carrier-protein] + Octanoic acid  (chloroplast)
   Genes: Q39473

14. 3-oxoacyl-(acyl-carrier-protein) reductase (KAR_h5), EC 1.1.1.100
   NADPH + H+, proton + [FA0706] 12:1;O-acp [3-Oxododecanoyl-(acyl-carrier-protein)] → NADP+ + [FA0706] 12:0;O-acp [(R)-3-Hydroxydodecanoyl-(acyl-carrier-protein)]  (chloroplast)
   Genes: AXG93_1593s1770

15. 3-hydroxyacyl-(acyl-carrier-protein) dehydratase (HAD_h5), EC 4.2.1.59
   [FA0706] 12:0;O-acp [(R)-3-Hydroxydodecanoyl-(acyl-carrier-protein)] → H2O, water + [FA0706] 12:1(2E)-acp [trans-Dodec-2-enoyl-(acyl-carrier-protein)]  (chloroplast)
   Genes: AXG93_3810s1180 or lcl_LVLJ01004027.1_prot_OAE18649.1_11161
   Evidence: PMID 19101548

16. tetradecanoyl-[acyl-carrier protein] hydrolase (R08159), EC 3.1.2.14
   H2O, water + [FA0706] 14:0-acp [Tetradecanoyl-(acyl-carrier-protein)] → holo-[acyl-carrier-protein] + Tetradecanoic acid  (chloroplast)
   Genes: FaTA or AT4G13050
   Note: Imported from aragem model, gpr from Uniprot

17. enoyl-(acyl carrier protein) reductase (ENR_NADH_h5), EC 1.3.1.9
   NADH + H+, proton + [FA0706] 12:1(2E)-acp [trans-Dodec-2-enoyl-(acyl-carrier-protein)] → NAD+ + [FA0706] 12:0-acp [Lauroyl-(acyl-carrier-protein)]  (chloroplast)

18. ketoacyl-(ACP) synthase I (KASI_h5), EC 2.3.1.41
   H+, proton + Malonyl-acyl-carrier-protein + [FA0706] 12:0-acp [Lauroyl-(acyl-carrier-protein)] → CO2, carbon dioxide + holo-[acyl-carrier-protein] + [FA0706] 14:1;O-acp [3-Oxotetradecanoyl-(acyl-carrier-protein)]  (chloroplast)
   Genes: AXG93_1200s1550 or AXG93_1923s1800 or lcl_LVLJ01000668.1_prot_OAE33293.1_995
   Evidence: PMID 21081696

19. 3-oxoacyl-(acyl-carrier-protein) reductase (KAR_h6), EC 1.1.1.100
   NADPH + H+, proton + [FA0706] 14:1;O-acp [3-Oxotetradecanoyl-(acyl-carrier-protein)] → NADP+ + [FA0706] 14:0;O-acp [(3R)-3-Hydroxytetradecanoyl-(acyl-carrier-protein)]  (chloroplast)
   Genes: AXG93_1593s1770

20. 3-hydroxyacyl-(acyl-carrier-protein) dehydratase (HAD_h6), EC 4.2.1.59
   [FA0706] 14:0;O-acp [(3R)-3-Hydroxytetradecanoyl-(acyl-carrier-protein)] → H2O, water + [FA0706] 14:1(2E)-acp [trans-Tetradec-2-enoyl-(acyl-carrier-protein)]  (chloroplast)
   Genes: AXG93_3810s1180 or lcl_LVLJ01004027.1_prot_OAE18649.1_11161
   Evidence: PMID 19101548

21. enoyl-(acyl carrier protein) reductase (ENR_NADH_h6), EC 1.3.1.9
   NADH + H+, proton + [FA0706] 14:1(2E)-acp [trans-Tetradec-2-enoyl-(acyl-carrier-protein)] → NAD+ + [FA0706] 14:0-acp [Tetradecanoyl-(acyl-carrier-protein)]  (chloroplast)

22. ketoacyl-(ACP) synthase I (KASI_h6), EC 2.3.1.41
   H+, proton + Malonyl-acyl-carrier-protein + [FA0706] 14:0-acp [Tetradecanoyl-(acyl-carrier-protein)] → CO2, carbon dioxide + holo-[acyl-carrier-protein] + [FA0706] 16:1;O-acp [3-Oxohexadecanoyl-(acyl-carrier-protein)]  (chloroplast)
   Genes: AXG93_1200s1550 or AXG93_1923s1800 or lcl_LVLJ01000668.1_prot_OAE33293.1_995
   Evidence: PMID 21081696

23. 3-oxoacyl-(acyl-carrier-protein) reductase (KAR_h7), EC 1.1.1.100
   NADPH + H+, proton + [FA0706] 16:1;O-acp [3-Oxohexadecanoyl-(acyl-carrier-protein)] → NADP+ + [FA0706] 16:0;O-acp [(3R)-3-Hydroxypalmitoyl-(acyl-carrier-protein)]  (chloroplast)
   Genes: AXG93_1593s1770

24. 3-hydroxyacyl-(acyl-carrier-protein) dehydratase (HAD_h7), EC 4.2.1.59
   [FA0706] 16:0;O-acp [(3R)-3-Hydroxypalmitoyl-(acyl-carrier-protein)] → H2O, water + [FA0706] 16:1(2E)-acp [trans-Hexadec-2-enoyl-(acyl-carrier-protein)]  (chloroplast)
   Genes: AXG93_3810s1180 or lcl_LVLJ01004027.1_prot_OAE18649.1_11161
   Evidence: PMID 19101548

25. enoyl-(acyl carrier protein) reductase (ENR_NADH_h7), EC 1.3.1.9
   NADH + H+, proton + [FA0706] 16:1(2E)-acp [trans-Hexadec-2-enoyl-(acyl-carrier-protein)] → NAD+ + [FA0706] 16:0-acp [Hexadecanoyl-[acyl-carrier-protein]]  (chloroplast)

26. ketoacyl-(ACP) synthase II (KASII_h), EC 2.3.1.179
   H+, proton + Malonyl-acyl-carrier-protein + [FA0706] 16:0-acp [Hexadecanoyl-[acyl-carrier-protein]] → CO2, carbon dioxide + holo-[acyl-carrier-protein] + [FA0706] 18:1;O-acp [3-Oxostearoyl-(acyl-carrier-protein)]  (chloroplast)

27. 3-oxoacyl-(acyl-carrier-protein) reductase (KAR_h8), EC 1.1.1.100
   NADPH + H+, proton + [FA0706] 18:1;O-acp [3-Oxostearoyl-(acyl-carrier-protein)] → NADP+ + [FA0706] 18:0;O-acp [(R)-3-Hydroxyoctadecanoyl-(acyl-carrier-protein)]  (chloroplast)
   Genes: AXG93_1593s1770

28. 3-hydroxyacyl-(acyl-carrier-protein) dehydratase (HAD_h8), EC 4.2.1.59
   [FA0706] 18:0;O-acp [(R)-3-Hydroxyoctadecanoyl-(acyl-carrier-protein)] → H2O, water + [FA0706] 18:1(2E)-acp [trans-Octadec-2-enoyl-(acyl-carrier-protein)]  (chloroplast)
   Genes: AXG93_3810s1180 or lcl_LVLJ01004027.1_prot_OAE18649.1_11161
   Evidence: PMID 19101548

29. enoyl-(acyl carrier protein) reductase (ENR_NADH_h8), EC 1.3.1.9
   NADH + H+, proton + [FA0706] 18:1(2E)-acp [trans-Octadec-2-enoyl-(acyl-carrier-protein)] → NAD+ + [FA0706] 18:0-acp [Stearoyl-(acyl-carrier-protein)]  (chloroplast)

30. stearoyl-(acyl-carrier-protein) 9-desaturase (SAD_h), EC 1.14.19.2
   O2, oxygen + 2 H+, proton + 2 Reduced ferredoxin + [FA0706] 18:0-acp [Stearoyl-(acyl-carrier-protein)] → 2 H2O, water + 2 Oxidized ferredoxin + [FA0706] 18:1(9Z)-acp [Oleoyl-(acyl-carrier-protein)]  (chloroplast)
   Evidence: PMID 17072561

31. 3-oxoacyl-(acyl-carrier-protein) reductase (KAR_h1), EC 1.1.1.100
   NADPH + H+, proton + [FA0706] 4:0-acp [Acetoacetyl-(acyl-carrier-protein)] → NADP+ + [FA0706] 4:0;3OH-acp [(3R)-3-Hydroxybutanoyl-(acyl-carrier-protein)]  (chloroplast)
   Genes: AXG93_1593s1770

32. 3-hydroxyacyl-(acyl-carrier-protein) dehydratase (HAD_h1), EC 4.2.1.59
   [FA0706] 4:0;3OH-acp [(3R)-3-Hydroxybutanoyl-(acyl-carrier-protein)] → H2O, water + [FA0706] 4:1(2E)-acp [But-2-enoyl-(acyl-carrier-protein)]  (chloroplast)
   Genes: AXG93_3810s1180 or lcl_LVLJ01004027.1_prot_OAE18649.1_11161
   Evidence: PMID 19101548

33. 3-oxoacyl-(acyl-carrier-protein) reductase (KAR_h2), EC 1.1.1.100
   NADPH + H+, proton + [FA0706] 6:1;O-acp [3-Oxohexanoyl-(acyl-carrier-protein)] → NADP+ + [FA0706] 6:0;O-acp [(R)-3-Hydroxyhexanoyl-(acyl-carrier-protein)]  (chloroplast)
   Genes: AXG93_1593s1770

34. 3-hydroxyacyl-(acyl-carrier-protein) dehydratase (HAD_h2), EC 4.2.1.59
   [FA0706] 6:0;O-acp [(R)-3-Hydroxyhexanoyl-(acyl-carrier-protein)] → H2O, water + [FA0706] 6:1(2E)-acp [trans-Hex-2-enoyl-(acyl-carrier-protein)]  (chloroplast)
   Genes: AXG93_3810s1180 or lcl_LVLJ01004027.1_prot_OAE18649.1_11161
   Evidence: PMID 19101548

35. 3-oxoacyl-(acyl-carrier-protein) reductase (KAR_h3), EC 1.1.1.100
   NADPH + H+, proton + [FA0706] 8:1;O-acp [3-Oxooctanoyl-(acyl-carrier-protein)] → NADP+ + [FA0706] 8:1;O-acp [(3R)-3-Hydroxyoctanoyl-(acyl-carrier-protein)]  (chloroplast)
   Genes: AXG93_1593s1770

36. 3-hydroxyacyl-(acyl-carrier-protein) dehydratase (HAD_h3), EC 4.2.1.59
   [FA0706] 8:1;O-acp [(3R)-3-Hydroxyoctanoyl-(acyl-carrier-protein)] → H2O, water + [FA0706] 8:1(2E)-acp [trans-Oct-2-enoyl-(acyl-carrier-protein)]  (chloroplast)
   Genes: AXG93_3810s1180 or lcl_LVLJ01004027.1_prot_OAE18649.1_11161
   Evidence: PMID 19101548

37. 3-oxoacyl-(acyl-carrier-protein) reductase (KAR_h4), EC 1.1.1.100
   NADPH + H+, proton + [FA0706] 10:1;O-acp [3-Oxodecanoyl-(acyl-carrier-protein)] → NADP+ + [FA0706] 10:0;O-acp [(R)-3-Hydroxydecanoyl-(acyl-carrier-protein)]  (chloroplast)
   Genes: AXG93_1593s1770

38. 3-hydroxyacyl-(acyl-carrier-protein) dehydratase (HAD_h4), EC 4.2.1.59
   [FA0706] 10:0;O-acp [(R)-3-Hydroxydecanoyl-(acyl-carrier-protein)] → H2O, water + [FA0706] 10:1(2E)-acp [10:1(2E)-acp [trans-Dec-2-enoyl-(acyl-carrier-protein)]]  (chloroplast)
   Genes: AXG93_3810s1180 or lcl_LVLJ01004027.1_prot_OAE18649.1_11161
   Evidence: PMID 19101548

39. ketoacyl-(ACP) synthase III (KASIII_h), EC 2.3.1.180
   [FA0705] CoA 2:0 [Acetyl coenzyme A] + H+, proton + Malonyl-acyl-carrier-protein → CoA + CO2, carbon dioxide + [FA0706] 4:0-acp [Acetoacetyl-(acyl-carrier-protein)]  (chloroplast)
   Genes: AXG93_685s1010
   Evidence: PMID 20547590

Genes: accD, CAC3, BCCP2, lcl_LVLJ01001379.1_prot_OAE29968.1_16569, CAC1, AXG93_3810s1180, lcl_LVLJ01004027.1_prot_OAE18649.1_11161, AXG93_1593s1770, AXG93_1200s1550, AXG93_1923s1800, lcl_LVLJ01000668.1_prot_OAE33293.1_995, AXG93_685s1010, Q39473, FaTA, AT4G13050